A KEGG organism pathway
Organism: Salmonella enterica subsp. enterica serovar Dublin (Prokaryotes > Bacteria > Enterobacteria > Salmonella)
Genes are placed on KEGG's reference pathway by orthology. The organism may not use every step.

## Reaction sequence 1
1. L-Glutamate => L-Glutamyl-tRNA(Glu). tRNA(Glu) + L-Glutamate + ATP <=> L-Glutamyl-tRNA(Glu) + Diphosphate + AMP (R05578, EC 6.1.1.17). Catalysed by glutamyl-tRNA synthetase: gltX (SeD_A2779).
2. L-Glutamyl-tRNA(Glu) => (S)-4-Amino-5-oxopentanoate. L-Glutamyl-tRNA(Glu) + NADPH + H+ <=> (S)-4-Amino-5-oxopentanoate + tRNA(Glu) + NADP+ (R04109, EC 1.2.1.70). Catalysed by glutamyl-tRNA reductase: hemA (SeD_A1546).
3. (S)-4-Amino-5-oxopentanoate => 5-Aminolevulinate. 5-Aminolevulinate <=> (S)-4-Amino-5-oxopentanoate (R02272, EC 5.4.3.8). Catalysed by glutamate-1-semialdehyde 2,1-aminomutase: hemL (SeD_A0221).
4. 5-Aminolevulinate => Porphobilinogen. 2 5-Aminolevulinate <=> Porphobilinogen + 2 H2O (R00036, EC 4.2.1.24). Catalysed by porphobilinogen synthase: hemB (SeD_A0404).
5. Porphobilinogen => Hydroxymethylbilane. 4 Porphobilinogen + H2O <=> Hydroxymethylbilane + 4 Ammonia (R00084, EC 2.5.1.61). Catalysed by hydroxymethylbilane synthase: hemC (SeD_A4327).
6. Hydroxymethylbilane => Uroporphyrinogen III. Hydroxymethylbilane <=> Uroporphyrinogen III + H2O (R03165, EC 4.2.1.75). Catalysed by uroporphyrinogen-III synthase: hemD (SeD_A4326).
7. Uroporphyrinogen III => Coproporphyrinogen III. Uroporphyrinogen III <=> Coproporphyrinogen III + 4 CO2 (R03197, EC 4.1.1.37). Catalysed by uroporphyrinogen decarboxylase: hemE (SeD_A4574).
8. Coproporphyrinogen III => Protoporphyrinogen IX. Coproporphyrinogen III + Oxygen <=> Protoporphyrinogen IX + 2 CO2 + 2 H2O (R03220, EC 1.3.3.3). Catalysed by coproporphyrinogen III oxidase: hemF (SeD_A2817). Alternatively: Coproporphyrinogen III + 2 S-Adenosyl-L-methionine <=> Protoporphyrinogen IX + 2 CO2 + 2 L-Methionine + 2 5'-Deoxyadenosine (R06895, EC 1.3.98.3). Catalysed by oxygen-independent coproporphyrinogen III oxidase: hemN (SeD_A4393).
9. Protoporphyrinogen IX => Protoporphyrin. Protoporphyrinogen IX + 3 Quinone <=> Protoporphyrin + 3 Hydroquinone (R09489, EC 1.3.5.3). Catalysed by menaquinone-dependent protoporphyrinogen oxidase: hemG (SeD_A4373).
10. Protoporphyrin => Heme. Protoporphyrin + Fe2+ <=> Heme + 2 H+ (R00310, EC 4.98.1.1). Catalysed by protoporphyrin/coproporphyrin ferrochelatase: hemH (SeD_A0536).

## Reaction sequence 2
1. Cob(II)yrinate a,c diamide => Adenosyl cobyrinate a,c diamide. 2 ATP + 2 Cob(II)yrinate a,c diamide + [Reduced NADPH---hemoprotein reductase] <=> 2 Triphosphate + 2 Adenosyl cobyrinate a,c diamide + [Oxidized NADPH---hemoprotein reductase] (R12184, EC 2.5.1.17). Catalysed by cob(I)alamin adenosyltransferase: cobO (SeD_A1610).
2. Adenosyl cobyrinate a,c diamide => Adenosyl cobyrinate hexaamide. Adenosyl cobyrinate a,c diamide + 4 L-Glutamine + 4 ATP + 4 H2O <=> Adenosyl cobyrinate hexaamide + 4 L-Glutamate + 4 Orthophosphate + 4 ADP (R05225, EC 6.3.5.10). Catalysed by adenosylcobyric acid synthase: cobQ (SeD_A2354).
3. Adenosyl cobyrinate hexaamide => Adenosyl cobinamide. ATP + Adenosyl cobyrinate hexaamide + (R)-1-Aminopropan-2-ol <=> ADP + Orthophosphate + Adenosyl cobinamide (R07302, EC 6.3.1.10). Catalysed by adenosylcobinamide-phosphate synthase: cobD (SeD_A2369).
4. Adenosyl cobinamide => Adenosyl cobinamide phosphate. Adenosyl cobinamide + ATP <=> Adenosyl cobinamide phosphate + ADP (R05221, EC 2.7.1.156). Catalysed by adenosylcobinamide kinase / adenosylcobinamide-phosphate guanylyltransferase: SeD_A2353. Alternatively: Adenosyl cobinamide + GTP <=> Adenosyl cobinamide phosphate + GDP (R06558, EC 2.7.1.156). Catalysed by adenosylcobinamide kinase / adenosylcobinamide-phosphate guanylyltransferase: SeD_A2353.
  Alternative to steps 3-4: Adenosyl cobyrinate hexaamide => Adenosyl cobinamide phosphate. Adenosyl cobyrinate hexaamide + D-1-Aminopropan-2-ol O-phosphate + ATP <=> Adenosyl cobinamide phosphate + ADP + Orthophosphate (R06529, EC 6.3.1.10). Catalysed by adenosylcobinamide-phosphate synthase: cobD.
5. Adenosyl cobinamide phosphate => Adenosine-GDP-cobinamide. Adenosyl cobinamide phosphate + GTP <=> Adenosine-GDP-cobinamide + Diphosphate (R05222, EC 2.7.7.62). Catalysed by adenosylcobinamide kinase / adenosylcobinamide-phosphate guanylyltransferase: SeD_A2353.
6. New starting compound: Dimethylbenzimidazole => N1-(5-Phospho-alpha-D-ribosyl)-5,6-dimethylbenzimidazole. Nicotinate D-ribonucleotide + Dimethylbenzimidazole <=> Nicotinate + N1-(5-Phospho-alpha-D-ribosyl)-5,6-dimethylbenzimidazole + H+ (R04148, EC 2.4.2.21). Catalysed by nicotinate-nucleotide--dimethylbenzimidazole phosphoribosyltransferase: cobT (SeD_A2351).
7. N1-(5-Phospho-alpha-D-ribosyl)-5,6-dimethylbenzimidazole => alpha-Ribazole. N1-(5-Phospho-alpha-D-ribosyl)-5,6-dimethylbenzimidazole + H2O <=> alpha-Ribazole + Orthophosphate (R04594, EC 3.1.3.73). Catalysed by alpha-ribazole phosphatase: cobC (SeD_A0746).
8. Adenosine-GDP-cobinamide + alpha-Ribazole => Cobamide coenzyme. Cobamide coenzyme + GMP <=> Adenosine-GDP-cobinamide + alpha-Ribazole (R05223, EC 2.7.8.26). Catalysed by adenosylcobinamide-GDP ribazoletransferase: cobS (SeD_A2352).

## Reaction sequence 3
1. L-Glutamyl-tRNA(Glu) => (S)-4-Amino-5-oxopentanoate. Reaction R04109 (hemA), as in step 2 of reaction sequence 1.
2. (S)-4-Amino-5-oxopentanoate => 5-Aminolevulinate. Reaction R02272 (hemL), as in step 3 of reaction sequence 1.
3. 5-Aminolevulinate => Porphobilinogen. Reaction R00036 (hemB), as in step 4 of reaction sequence 1.
4. Porphobilinogen => Hydroxymethylbilane. Reaction R00084 (hemC), as in step 5 of reaction sequence 1.
5. Hydroxymethylbilane => Uroporphyrinogen III. Reaction R03165 (hemD), as in step 6 of reaction sequence 1.
6. Uroporphyrinogen III => Precorrin 2. 2 S-Adenosyl-L-methionine + Uroporphyrinogen III <=> 2 S-Adenosyl-L-homocysteine + Precorrin 2 (R03194, EC 2.1.1.107). Catalysed by uroporphyrin-III C-methyltransferase / precorrin-2 dehydrogenase / sirohydrochlorin ferrochelatase: cysG (SeD_A3846); uroporphyrin-III C-methyltransferase: SeD_A4325.
7. Precorrin 2 => Sirohydrochlorin. Precorrin 2 + NAD+ <=> Sirohydrochlorin + NADH + H+ (R03947, EC 1.3.1.76). Catalysed by uroporphyrin-III C-methyltransferase / precorrin-2 dehydrogenase / sirohydrochlorin ferrochelatase: cysG.
8. Sirohydrochlorin => Siroheme. Siroheme + 2 H+ <=> Fe2+ + Sirohydrochlorin (R02864, EC 4.99.1.4). Catalysed by uroporphyrin-III C-methyltransferase / precorrin-2 dehydrogenase / sirohydrochlorin ferrochelatase: cysG.

## Reaction sequence 4
1. Uroporphyrinogen III => Precorrin 2. Reaction R03194 (cysG, SeD_A4325), as in step 6 of reaction sequence 3.
2. Precorrin 2 => Sirohydrochlorin. Reaction R03947 (cysG), as in step 7 of reaction sequence 3.
3. Sirohydrochlorin => Cobalt-sirohydrochlorin. Sirohydrochlorin + Cobalt ion <=> Cobalt-sirohydrochlorin + 2 H+ (R05807, EC 4.99.1.3). Catalysed by sirohydrochlorin cobaltochelatase: SeD_A2360.
4. Cobalt-sirohydrochlorin => Cobalt-factor III. Cobalt-sirohydrochlorin + S-Adenosyl-L-methionine <=> Cobalt-factor III + S-Adenosyl-L-homocysteine (R05808, EC 2.1.1.151). Catalysed by precorrin-2/cobalt-factor-2 C20-methyltransferase: cobI (SeD_A2359).
5. Cobalt-factor III => Cobalt-precorrin 4. S-Adenosyl-L-methionine + Cobalt-factor III + Reduced acceptor <=> S-Adenosyl-L-homocysteine + Cobalt-precorrin 4 + Acceptor (R11580, EC 2.1.1.272). Catalysed by precorrin-3B C17-methyltransferase / cobalt-factor III methyltransferase: cobJ (SeD_A2362).
6. Cobalt-precorrin 4 => Cobalt-precorrin 5A. Cobalt-precorrin 4 + S-Adenosyl-L-methionine <=> Cobalt-precorrin 5A + S-Adenosyl-L-homocysteine (R05810, EC 2.1.1.271). Catalysed by precorrin-4/cobalt-precorrin-4 C11-methyltransferase: cobM (SeD_A2364).
7. Cobalt-precorrin 5A => Cobalt-precorrin 5B. Cobalt-precorrin 5A + H2O <=> Cobalt-precorrin 5B + Acetaldehyde (R07772, EC 3.7.1.12). Catalysed by cobalt-precorrin 5A hydrolase: SeD_A2363.
8. Cobalt-precorrin 5B => Cobalt-precorrin 6. Cobalt-precorrin 5B + S-Adenosyl-L-methionine <=> Cobalt-precorrin 6 + S-Adenosyl-L-homocysteine (R07773, EC 2.1.1.195). Catalysed by cobalt-precorrin-5B (C1)-methyltransferase: cbiD (SeD_A2367).
9. Cobalt-precorrin 6 => Cobalt-dihydro-precorrin 6. Cobalt-precorrin 6 + NADH + H+ <=> Cobalt-dihydro-precorrin 6 + NAD+ (R05812, EC 1.3.1.106). Catalysed by precorrin-6A/cobalt-precorrin-6A reductase: cobK (SeD_A2361).
10. Cobalt-dihydro-precorrin 6 => Cobalt-precorrin 7. Cobalt-dihydro-precorrin 6 + S-Adenosyl-L-methionine <=> Cobalt-precorrin 7 + S-Adenosyl-L-homocysteine + CO2 (R07774, EC 2.1.1.196). Catalysed by cobalt-precorrin-6B (C15)-methyltransferase: SeD_A2365.
11. Cobalt-precorrin 7 => Cobalt-precorrin 8. Cobalt-precorrin 7 + S-Adenosyl-L-methionine <=> Cobalt-precorrin 8 + S-Adenosyl-L-homocysteine (R07775, EC 2.1.1.289). Catalysed by cobalt-precorrin-7 (C5)-methyltransferase: cbiE (SeD_A2366).
12. Cobalt-precorrin 8 <=> Cobyrinate (R05814, EC 5.4.99.60). Catalysed by precorrin-8X/cobalt-precorrin-8 methylmutase: SeD_A2368.
13. Cobyrinate => Cob(II)yrinate a,c diamide. Cobyrinate + 2 L-Glutamine + 2 ATP + 2 H2O <=> Cob(II)yrinate a,c diamide + 2 L-Glutamate + 2 ADP + 2 Orthophosphate (R05815, EC 6.3.5.11). Catalysed by cobyrinic acid a,c-diamide synthase: cobB (SeD_A2370).

## Reaction sequence 5 (genes listed for only part of it)
1. Uroporphyrinogen III => Precorrin 2. Reaction R03194 (cysG, SeD_A4325), as in step 6 of reaction sequence 3.
2. Precorrin 2 => Precorrin 3A. S-Adenosyl-L-methionine + Precorrin 2 <=> S-Adenosyl-L-homocysteine + Precorrin 3A + H+ (R03948, EC 2.1.1.130). Catalysed by precorrin-2/cobalt-factor-2 C20-methyltransferase: cobI.
3. Precorrin 3A => Precorrin 3B. Reaction R05217. No gene is listed for this step.
4. Precorrin 3B => Precorrin 4. S-Adenosyl-L-methionine + Precorrin 3B <=> S-Adenosyl-L-homocysteine + Precorrin 4 (R05180, EC 2.1.1.131). Catalysed by precorrin-3B C17-methyltransferase / cobalt-factor III methyltransferase: cobJ.
5. Precorrin 4 => Precorrin 5. S-Adenosyl-L-methionine + Precorrin 4 <=> S-Adenosyl-L-homocysteine + Precorrin 5 (R05181, EC 2.1.1.133). Catalysed by precorrin-4/cobalt-precorrin-4 C11-methyltransferase: cobM.
6. Precorrin 5 => Precorrin 6X. Reaction R05219. No gene is listed for this step.
7. Precorrin 6X => Precorrin 6Y. Precorrin 6Y + NADP+ <=> Precorrin 6X + NADPH + H+ (R05150, EC 1.3.1.54). Catalysed by precorrin-6A/cobalt-precorrin-6A reductase: cobK.
8. Precorrin 6Y => Precorrin 8X. Reaction R05149. No gene is listed for this step.
9. Precorrin 8X <=> Hydrogenobyrinate (R05177, EC 5.4.99.61). Catalysed by precorrin-8X/cobalt-precorrin-8 methylmutase: SeD_A2368.
10. Hydrogenobyrinate => Hydrogenobyrinate a,c diamide. Hydrogenobyrinate + 2 L-Glutamine + 2 ATP + 2 H2O <=> Hydrogenobyrinate a,c diamide + 2 Orthophosphate + 2 L-Glutamate + 2 ADP (R05224, EC 6.3.5.9). Catalysed by cobyrinic acid a,c-diamide synthase: cobB.
11. Hydrogenobyrinate a,c diamide => Cob(II)yrinate a,c diamide. Reaction R05227. No gene is listed for this step.

## Further reactions
  Coproporphyrin III => Fe-coproporphyrin III. Fe-coproporphyrin III + 2 H+ <=> Coproporphyrin III + Fe2+ (R11329, EC 4.99.1.9). Catalysed by protoporphyrin/coproporphyrin ferrochelatase: hemH.
  Cob(I)yrinate a,c diamide => Adenosyl cobyrinate a,c diamide. Cob(I)yrinate a,c diamide + ATP <=> Adenosyl cobyrinate a,c diamide + Triphosphate (R05220, EC 2.5.1.17). Catalysed by cob(I)alamin adenosyltransferase: cobO.
  Uroporphyrinogen I => Coproporphyrinogen I. Uroporphyrinogen I <=> Coproporphyrinogen I + 4 CO2 (R04972, EC 4.1.1.37). Catalysed by uroporphyrinogen decarboxylase: hemE.
  Fe2+ => Fe3+. Oxygen + 4 Fe2+ + 4 H+ <=> 4 Fe3+ + 2 H2O (R00078, EC 1.16.3.1). Catalysed by bacterioferritin: bfr (SeD_A3810).
  Heme => Heme O. Heme + H2O + trans,trans-Farnesyl diphosphate <=> Heme O + Diphosphate (R07411, EC 2.5.1.141). Catalysed by heme o synthase: cyoE (SeD_A0480).
  Cob(I)alamin => Cobamide coenzyme. ATP + Cob(I)alamin <=> Triphosphate + Cobamide coenzyme (R01492, EC 2.5.1.154, 2.5.1.17). Catalysed by ethanolamine utilization cobalamin adenosyltransferase: SeD_A2834; cob(I)alamin adenosyltransferase: cobO.
  L-Threonine => L-Threonine O-3-phosphate. L-Threonine + ATP <=> L-Threonine O-3-phosphate + ADP (R06531, EC 2.7.1.177). Catalysed by L-threonine kinase: SeD_A2394.
  L-Threonine O-3-phosphate => D-1-Aminopropan-2-ol O-phosphate. L-Threonine O-3-phosphate <=> D-1-Aminopropan-2-ol O-phosphate + CO2 (R06530, EC 4.1.1.81). Catalysed by threonine-phosphate decarboxylase: cobD (SeD_A0747).
  Cobinamide => Adenosyl cobinamide. ATP + Cobinamide <=> Triphosphate + Adenosyl cobinamide (R07268, EC 2.5.1.17). Catalysed by cob(I)alamin adenosyltransferase: cobO.

Name of this pathway: Porphyrin metabolism - Salmonella enterica subsp. enterica serovar Dublin
KEGG pathway sed00860
Class: Metabolism > Metabolism of cofactors and vitamins

## Modules complete in this genome
  Heme biosynthesis, plants and bacteria, glutamate => heme (M00121)
  Cobalamin biosynthesis, cobyrinate a,c-diamide => cobalamin (M00122)
  Siroheme biosynthesis, glutamyl-tRNA => siroheme (M00846)
